Exchange/demand reactions in Homo sapiens (part 1 of 2)
Subsystem of Generic genome-scale metabolic model of Homo sapiens (QuantitativeBiology/ai-hackathon-humangem), a genome-scale metabolic model of Homo sapiens. It holds 1652 reactions.

Boundary reactions, extracellular, leaves the system: 1-Acyl Phosphoglycerol; fatty acid 9-cis-retinol; adrenic acid; eicosanoate; arachidonate; ATP; Beta-Tocopherol; DPA; ceramide-1P pool; DHA; 1,2-diacylglycerol-LD-TAG pool; (4Z,7Z,10Z,13Z,16Z)-DPA; dihomo-gamma-linolenate; omega-3-arachidonic acid; elaidate; Ley Glycolipid; (S)-Glycerate; glycogenin G4G7; Glycogen, Structure 4 (Glycogenin-1,6-{2[1,4-Glc], [1,4-Glc]}); Glycogen, Structure 5 (Glycogenin-2[1,4-Glc]); palmitolate; cerotic acid; histamine; margaric acid; lignocerate; (6Z,9Z)-octadecadienoic acid; gamma-linolenate; 2-lysolecithin pool; 1-acylglycerol-3P pool; nervonic acid; PC-LD pool; PE-LD pool; PG-CL pool; (3S)-phytanic acid; PS-LD pool; pentadecylic acid; retinyl-ester; 9-cis-retinol; 11-cis-retinol; stearidonic acid; TAG-VLDL pool; (6Z,9Z,12Z,15Z,18Z,21Z)-THA; (9Z,12Z,15Z,18Z,21Z)-TPA; (6Z,9Z,12Z,15Z,18Z)-TPA; (9Z,12Z,15Z,18Z)-TTA; EPA; myristic acid; cis-vaccenic acid; Cholesterol Ester; cholesterol-ester pool; cholest-5-ene-3beta,7alpha,24(S)-triol; cholest-5-ene-3beta,7alpha,25-triol; cholest-5-ene-3beta,7alpha,27-triol; 4-aminobutanal; 6-[(1S,2R)-1,2-dihydroxy-3-triphosphooxypropyl]-7,8-dihydropterin; CTP; dGMP; dGTP; glycerone; DHAP; dTMP; dTTP; FAD; formaldehyde; glucose-1-phosphate; isomaltose; 3-keto-beta-D-galactose; lactose-6-phosphate; 3-ketolactose; gamma-glutamyl-beta-cyanoalanine; uroporphyrinogen I; coproporphyrinogen I; gamma-glutamyl-3-aminopropiononitrile; GM2; GM1; PRPP; UDP-glucose; prostaglandin H2; prostaglandin I2; CDP; dTDP; L-3-cyanoalanine; antichymotrypsin; antitrypsin; apoA1; fibrinogen; haptoglobin; plasminogen; prothrombin; MAM00186e; chitobiose; taurolithocholate; glycolithocholate; tauroursodeoxycholate; glycoursodeoxycholate; sulfochenodeoxycholate; Gm4-Pool; glutathionyl-leukotriene C4; S-glutathionyl-2-4-dinitrobenzene; S-glutathionyl-ethacrynic acid; lithocholate; ursodeoxycholate; sulfoglycolithocholate; sulfotaurolithocholate; reverse triiodthyronine; prostaglandin A1; prostaglandin A2; prostaglandin B1; prostaglandin B2; prostaglandin C1; prostaglandin C2; prostaglandin D1; prostaglandin D3; prostaglandin E3; prostaglandin F1alpha; prostaglandin F2beta; prostaglandin G2; malonyl-CoA; eicosanoyl-CoA; CoA; 3-oxodocosanoyl-CoA; spermine monoaldehyde; spermidine monoaldehyde 2; spermidine dialdehyde; hypothiocyanite; spermidine monoaldehyde 1; maltopentaose; beta-casomorphin; beta-casomorphin (1-6); neocasomorphin; neocasomorphin (1-5); apelin-13; apelin-(1-12); maltoheptaose; maltononaose; cyanosulfurous acid anion; Cyanate; 2,3-cyclic-UMP; 3-UMP; kinetensin; kinetensin 1-7; kinetensin 1-8; neuromedin N; neuromedin N(1-4); kinetensin 1-3; kinetensin 4-8; N-acetyl-seryl-aspartyl-lysyl-proline; N-acetyl-seryl-aspartate; lysyl-proline; hypochlorite.

Boundary reactions, extracellular, leaves the system: nitryl-chloride; gamma-CEHC-glucuronide; gamma-carboxyethyl-hydroxychroman; UDP-galactose; ceramide pool; D-galactosyl-N-acylsphingosine; alloxan; CDP-ethanolamine; 1,2-Diacyl-Sn-Glycerol (Didodecanoyl, N-C12:0); alpha-CEHC-glucuronide; 3-carboxy-alpha-chromanol; hepoxilin A3; 3-Hydroxy Butyryl Carnitine; 3-Hydroxydodecanoylcarnitine; 3-Hydroxydecanoylcarnitine; 3-Hydroxyhexadecenoylcarnitine; 3-Hydroxyhexadecanoylcarnitine; 3-Hydroxy-Isovaleryl Carnitine; 3-Hydroxyoctadecadienoylcarnitine; 3-Hydroxyoctadecanoyl Carnitine; 3-Hydroxy-Octadecenoyl Carnitine; 3-Hydroxy-Tetradecanoyl Carnitine; 3-Hydroxy Tetradecenoyl-7-Carnitine; 3-Hydroxy Trans7,10-Hexadecadienoyl Carnitine; 3-Hydroxy Trans5,8Tetradecadienoyl Carnitine; Decenoyl Carnitine; Decanoyl Carnitine; Sebacoyl Carnitine; Dodecanedioyl Carnitine; hexadecanedioic acid mono-L-carnitine ester; malonyl-carnitine; O-butanoylcarnitine; Succinyl Carnitine; Tiglyl Carnitine; Glutaryl Carnitine; Hexanoyl Carnitine; Adipoyl Carnitine; Octenoyl Carnitine; L-octanoylcarnitine; Suberyl Carnitine; Dodecenoyl Carnitine; dodecanoylcarnitine; Decadienoyl Carnitine; cis-erucic acid; behenic acid; docosanedioic acid; Isovaleryl Carnitine; Tetradecadienoyl Carnitine; Tetradecenoyl Carnitine; benzo[a]pyrene; naphthalene; aflatoxin B1; trichloroethene; bromobenzene; 7,12-dimethylbenz[a]anthracene; 4-(n-nitrosomethylamino)-1-(3-pyridyl)-1-butanone; 1-nitronaphthalene; 1,1-dichloroethylene; 1,2-dibromoethane; trans-4-hydroxy-L-proline; cobamide-coenzyme; D-alanyl-D-alanine; Beta-Glucans; carnosine; 3alpha,12alpha-dihydroxy-5beta-cholanate; Beta Glucan-Glycocholate Complex; beta glucan-taurocholic acid complex; beta glucan-taurodeoxycholic acid complex; Glycyl-Glycine; Glycylsarcosine; Gums; guar gum-deoxyxholic acid complex; Guar Gum-Glycocholate Complex; guar gum-taurocholic acid complex; Leucyl-Glycine; Leucylleucine; Pectin; pectin-deoxycholic acid complex; Pectin-Glycocholate Complex; pectin-taurocholic acid complex; Psyllium; psillium-glycocholic acid complex; psyllium-taurocholic acid complex; psyllium-taurodeoxycholic acid complex; S-Sulfo-L-Cysteine; taurodeoxycholate; cysteamine; dephospho-CoA; FMN; hypotaurine; phosphopantetheine; pantetheine; ubiquinone; ubiquinol; 4-hydroxyphenylpyruvate; 3-methyl-2-oxobutyrate; 2-oxo-3-methylvalerate; 4-methyl-2-oxopentanoate; 5-methylthioadenosine; TAG-extraction; chylomicron; 5-oxoproline; SAH; AICAR; anthranilate; N-carbamoyl-L-aspartate; SMCFA-blood-pool; NEFA blood pool in; (3R)-phytanic acid; VLDL; HDL; LDL; chylomicron remnant; VLDL remnant; HDL remnant; LDL remnant; NEFA blood pool out; CO2; cysteine; NH3; urate; H+; glycerol; acetate; ornithine; sulfite; phospholipids extracellular pool; methylimidazoleacetic acid; 4-aminobutyrate; dopamine; noradrenaline; 5-hydroxy-L-tryptophan; adrenaline; D-aspartate; D-alanine; ethanol; 5-formyl-THF; PNP; lactose; H2S; 1-methylnicotinamide; thiamin-P; thiamin-PPP; heme; dihydroneopterin; biocytin; heparan sulfate proteoglycan; keratan sulfate I; keratan sulfate I, degradation product 1; keratan sulfate II (core 2-linked).

Boundary reactions, extracellular, leaves the system: keratan sulfate II (core 4-linked); chondroitin sulfate A (GalNAc4S-GlcA) proteoglycan; chondroitin sulfate B - dermatan sulfate (IdoA2S-GalNAc4S) proteoglycan; chondroitin sulfate C (GalNAc6S-GlcA) proteoglycan; chondroitin sulfate D (GlcNAc6S-GlcA2S) proteoglycan; chondroitin sulfate E (GalNAc4,6diS-GlcA) proteoglycan; hyaluronate; hyaluronan biosynthesis, precursor 1; de-Fuc form of PA6; PA6; n2m2nmasn; sialyl-Tn antigen; disialyl-T antigen; estradiol-17beta 3-glucuronide; LPL; sarcosine; acetoacetate; (R)-3-hydroxybutanoate; L-lactate; D-lactate; mannose; xylitol; fructose; galactose; ADP-ribose; nicotinate; pyridoxine; retinol; iodide; nitrite; alpha-tocotrienol; gamma-tocotrienol; ITP; dITP; hemoglobin; ascorbate; hydrogen-cyanide; homoserine; lepidimoide; leukotriene F4; malonate; oxalate; chitin-component; glucosamine; selenate; 2-acetyl-1-alkyl-sn-glycero-3-phosphocholine; 1-organyl-2-lyso-sn-glycero-3-phosphocholine; citrulline; apoC-lys; D-xylose; glycophosphatidylinositol-(GPI)-anchored-protein-precursor; 10-formyl-THF; 10-formyl-THF-glu(5); 10-formyl-THF-glu(6); 10-formyl-THF-glu(7); fatty acid pool; 13-cis-retinoyl-glucuronide; 24R,25-dihyoxyvitamin D2; (24R)-24,25-dihydroxycalciol; 4-nitrocatechol; 25-hydroxyvitamin D2; calcidiol; 2-hydroxybutyrate; 2-methylcitrate; 3,4-dihydroxyphenylethyleneglycol; L-dopa; cGMP; L-3-amino-isobutanoate; D-3-amino-isobutanoate; 4-hydroxy-debrisoquine; 4-hydroxyphenylacetate; isocaproic-aldehyde; 4-hydroxy-tolbutamide; 4-nitrophenyl-sulfate; 4-pyridoxate; 5-alpha-dihydrotestosterone; 5alpha-dihydrotestosterone-glucuronide; 5alpha-dihydrotestosterone-sulfate; pentaglutamyl-folate(DHF); 5-hydroxy-omeprazole; 5-methyl-THF; pentaglutamyl-folate(THF); hexaglutamyl-folate(DHF); 6beta-hydroxytestosterone; hexaglutamyl-folate(THF); heptaglutamyl-folate(DHF); heptaglutamyl-folate(THF); L-arabitol; acetaldehyde; acetone; type III A glycolipid; type IIIAb; N-acetylglucosamine; acetylcholine; sialyl(1,3)-sialyl(2,6)-galactosylgloboside; sialyl(2,3)-sialyl(2,6)-galactosylgloboside; 3,8-LD1; disialylgalactosylgloboside; VI3NeuAc-nLc6Cer; adenine; adenosine; ADP; ADP-ribose-2-phosphate; etiocholan-3alpha-ol-17-one 3-glucuronide; 1-alkyl-2-lysoglycerol-3-phosphocholine; AKG; beta-alanine; aldosterone; AMP; androsterone; androsterone-glucuronide; antipyrine; alpha-pinene-oxide; (+)-alpha-pinene; 20alpha-hydroxy-4-pregnen-3-one; L-arabinose; bilirubin-bisglucuronoside; bilirubin-monoglucuronoside; bilirubin; cAMP; beta-carotene; (-)-trans-carveol; calcitroic acid; cys-gly; cholate; glycocholate; taurocholate; glycochenodeoxycholate; taurochenodeoxycholate; citrate; CMP; CO; coumarin; creatine; cytosine; cortisol; corticosterone; cytidine; deoxycytidine; deoxyadenosine; 5-deoxyadenosine; debrisoquin; deoxyguanosine; dehydroascorbic acid; dehydroepiandrosterone sulfate; dihydrofolate; digalactosylceramidesulfate; deoxyinosine; edaravone; 2,6-dimethylheptanoyl-carnitine.

Boundary reactions, extracellular, leaves the system: dopamine-3-O-sulfate; deoxyribose; deoxyuridine; aflatoxin B1-exo-8,9-epoxide; ebastine; hydroxylated-ebastine; estradiol-17beta; 16-glucuronide-estriol; estrone-glucuronide; estrone 3-sulfate; formate; III3Fuc-nLc6Cer; Leb Glycolipid; fucacgalfucgalacglcgalgluside heparan sulfate; IV3NeuAc,III3Fuc-nLc4Cer; IV3Neu5Ac,III4Fuc-Lc4Cer; fucfuc132galacglcgal14acglcgalgluside heparan sulfate; fucfucfucgalacglc13galacglcgal14acglcgalgluside heparan sulfate; fucfucfucgalacglcgal14acglcgalgluside heparan sulfate; lacto-N-fucopentaosyl-III-ceramide; fucgalfucgalacglcgalgluside heparan sulfate; fucosyl-galactosylgloboside; 6-deoxy-L-galactose; gal-glcnac-gal-globoside; galfuc12gal14acglcgalgluside heparan sulfate; galgalfucfucgalacglcgalacglcgal14acglcgalgluside heparan sulfate; galgalgalthcrm heparan sulfate; globoside; GD1beta; (5-L-glutamyl)-L-amino acid; GD1c; GDP; betaine; glycerate; GMP; GP1c; GP1calpha; GQ1b; GQ1balpha; guanosine; GT1a; GSSG; GSH; GTP; guanine; H2O2; 4-hydroxy-17beta-estradiol; umbelliferone; 6-hydroxypaclitaxel; hypoxanthine; IDP; IMP; inosine; leukotriene A4; leukotriene B4; leukotriene C4; LTD4; leukotriene E4; limonene; maltose; maltotriose; methanol; L-metanephrine; 3-mercaptolactate-cysteine-disulfide; methylglyoxal; NAD+; NADP+; nifedipine; hydroxy-nifedipine; NO; norepinephrine sulfate; O2-; 9-O-acetylated-GD3; 9-O-acetylated-GT3; hydroxide; omeprazole; (1R,2S)-naphthalene 1,2-oxide; [protein]-L-lysine; perillyl alcohol; phenylacetylglutamine; phylloquinone; progesterone; D-proline; prostaglandin D2; prostaglandin E1; prostaglandin E2; prostaglandin F2alpha; pyridoxamine; ribitol; retinoyl-glucuronide; ribose; D-serine; (S)-3-sulfolactate; sphingosylphosphorylcholine; sphinganine-1-phosphate; sphingosine-1-phosphate; serotonin; starch structure 1; starch structure 2; succinate; sucrose; D-tagatose; taurine; paclitaxel; thiocyanate; THF; thymine; thymidine; thyroxine; tolbutamide; trehalose; triiodothyronine; 3,5,3-triiodothyronine-4-sulfate; testosterone; testosterone glucuronide; testosterone sulfate; thiosulfate; thromboxane A2; tyramine-O-sulfate; UDP; UMP; uracil; urea; uridine; UTP; vitamin D2; vitamin D3; 12-hydroxydodecanoic acid; 14-hydroxytetradecanoic acid; 16-hydroxyhexadecanoic acid; 19-hydroxytestosterone; galactosylglycerol; maltodecaose; phenylacetylglycine; XTP; itaconate; estriol; etiocholanolone; D-ornithine; D-arginine; ADP-glucose; ADP-mannose; D-ribulose; creatinine; glucose-1,6-bisphosphate; hyodeoxycholate; glycodeoxycholate; L-iduronic acid; 4-nitrophenyl-phosphate; 5-L-gamma-glutamyl.

Boundary reactions, extracellular, leaves the system: agmatine; D-glucitol; G00022; G00032; G00086; N-acetyl-D-mannosamine; orotate; pyridoxal-phosphate; spermine dialdehyde; xanthurenate; homovanillate; G00040; G00079; G00082; G00083; V3(NeuAc)2-Gb5Cer; n5m2masn; coproporphyrin I; coproporphyrin III; gpi_sig; dgpi_prot heparan sulfate; dem2emgacpail_prot heparan sulfate; glcnac-alpha-1,4-core 2; 3-deoxy-D-glycero-D-galacto-2-nonulosonic acid; eumelanin; core 5; core 7; core 8; mem2emgacpail_prot heparan sulfate; 4-hydroxy-all-trans-retinoate; m3gacpail_prot heparan sulfate; spermine; dolichol; glycogen; albumin; propanoate; butyrate; valeric acid; hexanoic acid; heptylic acid; octanoic acid; nonanoic acid; decanoic acid; undecylic acid; 2-phospho-D-glycerate; 5-hydroxyindoleacetate; 3-ureidopropionate; phosphocholine; L-cystathionine; dCMP; dimethylglycine; ethanolamine-phosphate; sn-glycerol-3-PC; glyceraldehyde; guanidinoacetate; homocysteine; isocitrate; 4-hydroxy-2-quinolinecarboxylic acid; L-2-aminoadipate; kynurenine; PEP; quinolinate; xanthosine-5-phosphate; xanthosine; 3-phospho-D-glycerate; 3-hydroxyanthranilate; UDP-glucuronate; 3-hydroxy-L-kynurenine; nicotinate ribonucleotide; orotidine-5-phosphate; sn-glycerol-3-phosphate; argininosuccinate; O-acetylcarnitine; O-propanoylcarnitine; (6Z,9Z)-octadecadienoylcarnitine; octadecenoylcarnitine(5); stearoylcarnitine; L-palmitoylcarnitine; palmitoleoyl-carnitine; 3-Methyl-Thio-Propionate; biomass; chenodiol; LacCer pool; Chylomicron Lipoprotein; steroids; xenobiotics; arachidonate derivatives; 1,2-diacylglycerol-LD-PC pool; N-formyl-L-glutamate; alpha-muricholic acid; beta-muricholic acid; dehydrocholic acid; tauro-alpha-muricholic acid; omega-muricholic acid; taurohyocholic acid; glycohyocholic acid; glycohyodeoxycholic acid; glycodehydrocholic acid; hyocholic acid; tauro-omega-muricholic acid; tauro-beta-muricholic acid; murideoxycholic acid; taurodehydrocholic acid; tauro-hyodeoxycholic acid; 8,9-EET; 12(S)-HPETE; 15(S)-HPETE; 15-keto-prostaglandin F2alpha; 21-hydroxypregnenolone; 2-oxoadipate; 4-hydroxyphenyllactate; 3-hydroxyisobutyrate; hydracrylate; 3-(3-Hydroxy-Phenyl)Propionate Hydroxy Derivative Glucuronide; 3-Methylhistidine; 3-ureidoisobutyrate; 4-acetamidobutanoate; gamma-butyrobetaine; dihydrothymine; 5,6-Dihydrouracil; 5(S)-HPETE; provitamin D3; Acetyl-Glycine; Acetyl-L-Lysine; N-acetylornithine; Acetyl-Threonine; adipic acid; 2-hydroxyadipic acid; SAM; 19-Hydroxyandrost-4-Ene-3,17-Dione; O-Arachidonoyl Ethanolamine; biliverdin; (S)-2-aminobutanoate; N-acetylmethionine; 13(S)-HPODE; 5(S)-HETE; prostaglandin J2; lipoxin A4; lipoxin B4; anandamide; 5,6-EET; 11,12-EET; 14,15-EET; 9(10)-EpOME; 12(13)-EpOME; 6-oxo-prostaglandin F1alpha; 5beta-cholestane-3alpha,7alpha,12alpha,24s,25-pentol; 8-Dehydrocholesterol; N-acetyl-L-alanine; N-acetyl-L-asparagine.

Boundary reactions, extracellular, leaves the system: 3-hydroxyisovaleric acid; 3-O-methyldopa; 6-trans-LTB4; 15(S)-HETrE; (11Z,14Z)-eicosadienoic acid; 15-deoxy-delta-12,14-PGD2; androsterone sulfate; 5,12,20-TriHETE; 15(S)-HEPE; leukotriene B5; 14,15-DiHETE; cortisone; C12:0-Ethanolamide, Didecanoyl Ethanolamide; Dihomo-Gamma-Linolenoyl Ethanolamide; Docosahexaenoyl Ethanolamide; Docosatetraenoyl Ethanolamide (22:4, Delta 7, 10, 13, 16); dodecanedioic acid; (9E)-octadecenoylcarnitine; N-formimino-L-glutamate; methylmalonate; Heptadecanoyl Thanolamide (C17:0); Hexadecenoyl Ethanolamide, C16:1-Ethanolamide (Delta 9); Hexadecanediocacid; homogentisate; homocarnosine; Homocitrulline; hexanoyl-CoA; 20-COOH-LTB4; 20-OH-LTB4; Linoleoyl Ethanolamide; linoleic-carnitine; L-pipecolate; lathosterol; 1-Arachidonoyl Glycerol; 1-Linoleoylglycerol; 1-Oleoylglycerol; 1-Palmitoylglycerol; 1-Stearoylglycerol; (R)-mevalonate; inositol-1-phosphate; N-acetyl-L-aspartate; N-(omega)-hydroxyarginine; Oleoyl Ethanolamide; 1-Arachidonoylglycerophosphoinositol; 1-Palmitoylglycerophosphoinositol; 1-Stearoylglycerophosphoinositol; 2-Linoleoylglycerophosphocholine; 2-Oleoylglycerophosphocholine; 2-Palmitoylglycerophosphocholine; 2-Stearoylglycerophosphocholine; 1-Arachidonoyl-Glycero-3-Phosphocholine; 1-Docosahexaenoylglycerophosphocholine; 1-Eicosadienoylglycerophosphocholine (Delta 11,14); 1-Eicosatrienoylglycerophosphocholine (Delta 11, 14, 17); 1-Heptadecanoylglycerophosphocholine; 1-Linoleoylglycerophosphocholine (Delta 9,12); 1-Myristoylglycerophosphocholine; 1-Pentadecanoylglycerophosphocholine, Sn1-Lpc (15:0); 1-Octadeca-Trienoylglycerophosphocholine, Sn1-Lpc (18:3, Delta 9, 12, 15); 1-Octadeca-Trienoylglycerophosphocholine, Sn1-Lpc (18:3, Delta 6, 9, 12); 1-Nonadecanoylglycerophosphocholine, Sn1-Lpc (19:0); 1-Eicosenoylglycerophosphocholine (Delta 11) ,Sn1-Lpc (20:1); 1-Dihomo-Linolenoylglycerophosphocholine (20:3, Delta 8, 11, 14), Lysopc A C20:3; 1-Eicosatetraenoylglycerophosphocholine (Delta 8, 11, 14, 17), Sn1-Lpc (20:4); 1-Eicosapentenoylglycerophosphocholine (Delta 5, 8, 11, 14, 17), Sn1-Lpc (20:5); 1-Docosatetraenoylglycerophosphocholine (Delta 7, 10, 13, 16), Sn1-Lpc (22:4); 1-Docosapentenoylglycerophosphocholine (Delta 7, 10, 13, 16, 19), Sn1-Lpc (22:5)-W3; 1-Docosapentenoylglycerophosphocholine (Delta 4, 7, 10, 13, 16), Sn1-Lpc (22:5)-W6; 1-Docosahexenoylglycerophosphocholine (Delta 4, 7, 10, 13, 16, 19), Sn1-Lpc (22:6); 1-Lignocericylglycerophosphocholine (24:0), Lysopc A C24; Lysopc A C26:1 (Delta 5); Lysopc A C28:0; Lysopc A C28:1 (Delta 5); 1-Oleoylglycerophosphocholine (Delta 9); 1-Palmitoylglycerophosphocholine; 1-Palmitoleoylglycerophosphocholine (Delta 9); 1-Stearoylglycerophosphocholine; L-hydroxylysine; 1-Didecanoylglycerophosphoethanolamine (C12:0 Pe); 1-Tridecanoylglycerophosphoethanolamine (C13:0 Pe); 1-Myristoylglycerophosphoethanolamine (C14:0 Pe); 1-Pentadecanoylglycerophosphoethanolamine (C15:0 Pe); 1-Hexadecenoylglycerophosphoethanolamine (C16:1 Pe, Delta 9); 1-Heptadecanoylglycerophosphoethanolamine (C17:0 Pe); 1-Eicosatrienoylglycerophosphoethanolamine (Delta 11, 14, 17), Lpe (20:3); 1-Docosatetraenoyglycerophosphoethanolamine (22:4, Delta 7, 10, 13, 16); 1-Docosahexenoylglyceroethanolamine (Delta 4, 7, 10, 13, 16, 19), Lpe (22:6); 2-Linoleoylglycerophosphoethanolamine; 1-Arachidonoyl-Sn-Glycero-3-Phosphoethanolamine; 1-Dihomo-Linolenoylglycerophosphoethanolamine (20:3, Delta 8, 11, 14); 1-Linoleoylglycerophosphoethanolamine (Delta 9,12); Pentadecanoyl Thanolamide (C15:0); 1-Oleoylglycerophosphoethanolamine (Delta 9); 1-Palmitoylglycerophosphoethanolamine; 1-Stearoylglycerophosphoethanolamine; Palmitoylethanolamide; saccharopine; sebacic acid; Sm (D18:0/24:1), Sphingomyelin; Sm (D18:1/14:0), Sphingomyelin; Sm (D18:1/15:0), Sphingomyelin; Sm (D18:1/16:0), Sphingomyelin; Sm (D18:1/16:1), Sphingomyelin; Sm (D18:1/17:0), Sphingomyelin; Sm (D18:1/18:0), Sphingomyelin; Sm (D18:1/18:1), Sphingomyelin; Sm (D18:1/20:0), Sphingomyelin; Sm (D18:1/20:1), Sphingomyelin; Sm (D18:1/21:0), Sphingomyelin; Sm (D18:1/22:0), Sphingomyelin; Sm (D18:1/22:1), Sphingomyelin; Sm (D18:1/23:0), Sphingomyelin; Sm (D18:0/24:0), Sphingomyelin; Sm (D18:0/25:0), Sphingomyelin; Stearoyl Ethanolamide; suberic acid; cia-5,8, tetradecadienoic acid; C14:0-Ethanolamide, Tetradecanoyl Ethanolamide; threonate; N6,N6,N6-trimethyl-L-lysine; Tridecanoyl Thanolamide (C13:0); tetradecenoylcarnitine(5); thromboxane B2; urocanate; 20-HETE; 1-Vaccenoyl-Cholesterol, Cholesterol-Ester (18:1, Delta 11); 1-Linoleoyl-Cholesterol, Cholesterol-Ester (18:2, Delta 9, 12); 1-Gamma-Linolenoyl-Cholesterol, Cholesterol-Ester (18:3, Delta 6, 9, 12); Cholesteryl Arachidonate, Cholesterol-Ester (20:4, Delta 5,8,11,14); cholesteryl (5Z,8Z,11Z,14Z,17Z)-eicosapentaenoate; Cholesteryl Docosahexanoate, Cholesterol-Ester (22:6, Delta 4,7,10,13,16,19); Acetyl Isoleucine (Chemspider Id: 9964364); N-Acetylleucine; Acetylhomoserine; 3-(3-Hydroxy-Phenyl)Propionate; 3-methoxytyramine; 5-aminolevulinate; D-Arabitol; N-acetyl-L-glutamate; allantoin; cis-gondoic acid; lauric acid; Glycerol 2-Phosphate; glycolate; L-cysteate; OAA; phenylacetate; Phenyllactate; 3-phosphoserine; (9E)-tetradecenoic acid.